One subsystem of Eucalyptus_grandis_SEED_model (dengxiao01/model_contorl), a genome-scale metabolic model of Eucalyptus grandis: 14 reactions and 15 genes.
The model file names no subsystems; reactions are grouped by the subsystem or pathway that their identifiers have in BiGG, VMH, KEGG or MetaCyc, so a group may be only a fragment of its pathway.

1. 5,6,7,8-Tetrahydrofolate:NADP+ oxidoreductase, EC 1.5.1.3
   NADP + Tetrahydrofolate ⇌ NADPH + H+ + Dihydrofolate  (cytosol_0)
   Genes: Eucgr.G01624.1 or Eucgr.A01332.1

2. 5,6,7,8-Tetrahydrofolate:NADP+ oxidoreductase, EC 1.5.1.3
   NADP + Tetrahydrofolate ⇌ NADPH + H+ + Dihydrofolate  (mitochondria_0)
   Genes: Eucgr.G01624.1 or Eucgr.A01332.1

3. Formate:tetrahydrofolate ligase (ADP-forming), EC 6.3.4.3
   ATP + Formate + Tetrahydrofolate ⇌ ADP + Phosphate + 10-Formyltetrahydrofolate  (cytosol_0)
   Genes: Eucgr.B02610.1

4. 5,10-Methenyltetrahydrofolate 5-hydrolase(decyclizing), EC 3.5.4.9
   H2O + 5-10-Methenyltetrahydrofolate ⇌ H+ + 10-Formyltetrahydrofolate  (cytosol_0)
   Genes: Eucgr.E03447.1 or Eucgr.E00181.1 or Eucgr.K03460.1 or Eucgr.K01319.1

5. 5,10-methylenetetrahydrofolate:NADP+ oxidoreductase, EC 1.5.1.5
   NADP + 5-10-Methylenetetrahydrofolate ⇌ NADPH + 5-10-Methenyltetrahydrofolate  (stroma_0)
   Genes: Eucgr.E03447.1 or Eucgr.E00181.1 or Eucgr.K03460.1 or Eucgr.K01319.1

6. 5,10-Methenyltetrahydrofolate 5-hydrolase(decyclizing), EC 3.5.4.9
   H2O + 5-10-Methenyltetrahydrofolate ⇌ H+ + 10-Formyltetrahydrofolate  (stroma_0)
   Genes: Eucgr.E03447.1 or Eucgr.E00181.1 or Eucgr.K03460.1 or Eucgr.K01319.1

7. S Aminomethyldihydrolipoylprotein 6S tetrahydrofolate aminomethyltransferase ammonia forming d0, EC 2.1.2.10
   H2O + 5-10-Methenyltetrahydrofolate ⇌ H+ + 5-Formyltetrahydrofolate  (stroma_0)
   Genes: Eucgr.I02741.1 or Eucgr.I00580.1 or Eucgr.E00603.1 or Eucgr.F03735.1 or Eucgr.H02679.1 or Eucgr.E00610.1 or Eucgr.F02167.1

8. 5,10-methylenetetrahydrofolate:NADP+ oxidoreductase, EC 1.5.1.5
   NADP + 5-10-Methylenetetrahydrofolate ⇌ NADPH + 5-10-Methenyltetrahydrofolate  (mitochondria_0)
   Genes: Eucgr.E03447.1 or Eucgr.E00181.1 or Eucgr.K03460.1 or Eucgr.K01319.1

9. 5,10-Methenyltetrahydrofolate 5-hydrolase(decyclizing), EC 3.5.4.9
   H2O + 5-10-Methenyltetrahydrofolate ⇌ H+ + 10-Formyltetrahydrofolate  (mitochondria_0)
   Genes: Eucgr.E03447.1 or Eucgr.E00181.1 or Eucgr.K03460.1 or Eucgr.K01319.1

10. S Aminomethyldihydrolipoylprotein 6S tetrahydrofolate aminomethyltransferase ammonia forming m0, EC 2.1.2.10
   H2O + 5-10-Methenyltetrahydrofolate ⇌ H+ + 5-Formyltetrahydrofolate  (mitochondria_0)
   Genes: Eucgr.I02741.1 or Eucgr.I00580.1 or Eucgr.E00603.1 or Eucgr.F03735.1 or Eucgr.H02679.1 or Eucgr.E00610.1 or Eucgr.F02167.1

11. 5-Formyltetrahydrofolate cyclo-ligase (ADP-forming), EC 6.3.3.2
   ATP + 5-Formyltetrahydrofolate → ADP + Phosphate + 5-10-Methenyltetrahydrofolate  (mitochondria_0)
   Genes: unknown gene

12. 5-methyltetrahydrofolate:NAD+ oxidoreductase, EC 1.5.1.20
   NAD + 5-Methyltetrahydrofolate ⇌ NADH + H+ + 5-10-Methylenetetrahydrofolate  (cytosol_0)
   Genes: Eucgr.A00394.1

13. 5,10-methylenetetrahydrofolate:NADP+ oxidoreductase, EC 1.5.1.5
   NADP + 5-10-Methylenetetrahydrofolate ⇌ NADPH + 5-10-Methenyltetrahydrofolate  (cytosol_0)
   Genes: Eucgr.E03447.1 or Eucgr.E00181.1 or Eucgr.K03460.1 or Eucgr.K01319.1

14. S Aminomethyldihydrolipoylprotein 6S tetrahydrofolate aminomethyltransferase ammonia forming, EC 2.1.2.10
   H2O + 5-10-Methenyltetrahydrofolate ⇌ H+ + 5-Formyltetrahydrofolate  (cytosol_0)
   Genes: Eucgr.I02741.1 or Eucgr.I00580.1 or Eucgr.E00603.1 or Eucgr.F03735.1 or Eucgr.H02679.1 or Eucgr.E00610.1 or Eucgr.F02167.1

Subsystem: One carbon pool by folate